Carbon metabolism - Ligilactobacillus murinus
KEGG pathway lmur01200
Organism: Ligilactobacillus murinus (Prokaryotes > Bacteria > Bacilli > Ligilactobacillus)
Genes are placed on KEGG's reference pathway by orthology. The organism may not use every step.
Only part of this genome's gene assignments is listed here.
Class: Pathway map

Carbon metabolism is the most basic aspect of life. This map presents an overall view of central carbon metabolism, where the number of carbons is shown for each compound denoted by a circle, excluding a cofactor (CoA, CoM, THF, or THMPT) that is replaced by an asterisk. The map contains carbon utilization pathways of glycolysis (map00010), pentose phosphate pathway (map00030), and citrate cycle (map00020), and six known carbon fixation pathways (map00710 and map00720) as well as some pathways of methane metabolism (map00680). The six carbon fixation pathways are: (1) reductive pentose phosphate cycle (Calvin cycle) in plants and cyanobacteria that perform oxygenic photosynthesis, (2) reductive citrate cycle in photosynthetic green sulfur bacteria and some chemolithoautotrophs, (3) 3-hydroxypropionate bi-cycle in photosynthetic green nonsulfur bacteria, two variants of 4-hydroxybutyrate pathways in Crenarchaeota called (4) hydroxypropionate-hydroxybutyrate cycle and (5) dicarboxylate-hydroxybutyrate cycle, and (6) reductive acetyl-CoA pathway in methanogenic bacteria.

## Glycolysis (Embden-Meyerhof pathway), glucose => pyruvate (module M00001, complete in this genome)
1) alpha-D-Glucose => alpha-D-Glucose 6-phosphate. ATP + alpha-D-Glucose <=> ADP + alpha-D-Glucose 6-phosphate (R01786, EC 2.7.1.2). Catalysed by glucokinase: CPS94_04340.
2) alpha-D-Glucose 6-phosphate <=> D-Fructose 6-phosphate (R13199, EC 5.3.1.9). Catalysed by glucose-6-phosphate isomerase: CPS94_06065.
3) D-Fructose 6-phosphate => D-Fructose 1,6-bisphosphate. ATP + D-Fructose 6-phosphate <=> ADP + D-Fructose 1,6-bisphosphate (R00756, EC 2.7.1.11). Catalysed by 6-phosphofructokinase 1: pfkA (CPS94_03255).
4) D-Fructose 1,6-bisphosphate <=> Glycerone phosphate + D-Glyceraldehyde 3-phosphate (R01068, EC 4.1.2.13). Catalysed by fructose-bisphosphate aldolase, class II: fba (CPS94_06120).
5) Glycerone phosphate <=> D-Glyceraldehyde 3-phosphate. D-Glyceraldehyde 3-phosphate <=> Glycerone phosphate (R01015, EC 5.3.1.1). Catalysed by triosephosphate isomerase (TIM): CPS94_01905.
6) D-Glyceraldehyde 3-phosphate <=> 3-Phospho-D-glyceroyl phosphate. D-Glyceraldehyde 3-phosphate + Orthophosphate + NAD+ <=> 3-Phospho-D-glyceroyl phosphate + NADH + H+ (R01061, EC 1.2.1.12). Catalysed by glyceraldehyde 3-phosphate dehydrogenase (phosphorylating): gap (CPS94_01895).
7) 3-Phospho-D-glyceroyl phosphate <=> 3-Phospho-D-glycerate. ATP + 3-Phospho-D-glycerate <=> ADP + 3-Phospho-D-glyceroyl phosphate (R01512, EC 2.7.2.3). Catalysed by phosphoglycerate kinase: pgk (CPS94_01900).
8) 3-Phospho-D-glycerate <=> 2-Phospho-D-glycerate. 2-Phospho-D-glycerate <=> 3-Phospho-D-glycerate (R01518, EC 5.4.2.11). Catalysed by 2,3-bisphosphoglycerate-dependent phosphoglycerate mutase: CPS94_06960, CPS94_10745.
9) 2-Phospho-D-glycerate <=> Phosphoenolpyruvate. 2-Phospho-D-glycerate <=> Phosphoenolpyruvate + H2O (R00658, EC 4.2.1.11). Catalysed by enolase 1/2/3: CPS94_01910.
10) Phosphoenolpyruvate => Pyruvate. ATP + Pyruvate <=> ADP + Phosphoenolpyruvate (R00200, EC 2.7.1.40). Catalysed by pyruvate kinase: pyk (CPS94_03260).

## Pentose phosphate pathway, oxidative phase, glucose-6P => ribulose-5P (module M00006, complete in this genome)
1) beta-D-Glucose 6-phosphate => D-Glucono-1,5-lactone 6-phosphate. beta-D-Glucose 6-phosphate + NADP+ <=> D-Glucono-1,5-lactone 6-phosphate + NADPH + H+ (R02736, EC 1.1.1.363, 1.1.1.49). Catalysed by glucose-6-phosphate 1-dehydrogenase: CPS94_05535. Alternatively: beta-D-Glucose 6-phosphate + NAD+ <=> D-Glucono-1,5-lactone 6-phosphate + NADH + H+ (R10907, EC 1.1.1.363). Catalysed by glucose-6-phosphate 1-dehydrogenase: CPS94_05535.
2) D-Glucono-1,5-lactone 6-phosphate => 6-Phospho-D-gluconate. D-Glucono-1,5-lactone 6-phosphate + H2O <=> 6-Phospho-D-gluconate (R02035, EC 3.1.1.31). Catalysed by 6-phosphogluconolactonase: CPS94_02005.
3) 6-Phospho-D-gluconate => D-Ribulose 5-phosphate. 6-Phospho-D-gluconate + NADP+ <=> D-Ribulose 5-phosphate + CO2 + NADPH + H+ (R01528, EC 1.1.1.44). Catalysed by 6-phosphogluconate dehydrogenase: CPS94_04630. Alternatively: 6-Phospho-D-gluconate + NAD+ <=> D-Ribulose 5-phosphate + CO2 + NADH + H+ (R10221, EC 1.1.1.343). Catalysed by 6-phosphogluconate dehydrogenase: CPS94_04630.

## Cysteine biosynthesis, serine => cysteine (module M00021, complete in this genome)
1) L-Serine => O-Acetyl-L-serine. L-Serine + Acetyl-CoA <=> O-Acetyl-L-serine + CoA (R00586, EC 2.3.1.30). Catalysed by serine O-acetyltransferase: CPS94_09080.
2) O-Acetyl-L-serine + Hydrogen sulfide => L-Cysteine. O-Acetyl-L-serine + Hydrogen sulfide <=> L-Cysteine + Acetate (R00897, EC 2.5.1.47). Catalysed by cysteine synthase: CPS94_00275, cysK (CPS94_09085).

## Phosphate acetyltransferase-acetate kinase pathway, acetyl-CoA => acetate (module M00579, complete in this genome)
1) Acetyl-CoA <=> Acetyl phosphate. Acetyl-CoA + Orthophosphate <=> CoA + Acetyl phosphate (R00230, EC 2.3.1.8). Catalysed by phosphate acetyltransferase: pta (CPS94_06240).
2) Acetyl phosphate <=> Acetate. ATP + Acetate <=> ADP + Acetyl phosphate (R00315, EC 2.7.2.1). Catalysed by acetate kinase: CPS94_06780, CPS94_07735, CPS94_10685.

## Pentose phosphate pathway (Pentose phosphate cycle) (module M00004, partly present)
1) beta-D-Glucose 6-phosphate => D-Glucono-1,5-lactone 6-phosphate. Reaction R02736 (CPS94_05535), as in step 1 of module M00006. Alternatively: Reaction R10907 (CPS94_05535), as in step 1 of module M00006.
2) D-Glucono-1,5-lactone 6-phosphate => 6-Phospho-D-gluconate. Reaction R02035 (CPS94_02005), as in step 2 of module M00006.
3) 6-Phospho-D-gluconate => D-Ribulose 5-phosphate. Reaction R01528 (CPS94_04630), as in step 3 of module M00006. Alternatively: Reaction R10221 (CPS94_04630), as in step 3 of module M00006.
4) D-Ribulose 5-phosphate <=> D-Xylulose 5-phosphate (R01529, EC 5.1.3.1). Catalysed by ribulose-phosphate 3-epimerase: CPS94_04245.
5) From the product of step 3: D-Ribulose 5-phosphate <=> D-Ribose 5-phosphate. D-Ribose 5-phosphate <=> D-Ribulose 5-phosphate (R01056, EC 5.3.1.6). Catalysed by ribose 5-phosphate isomerase A: CPS94_06940.
6) D-Ribose 5-phosphate + D-Xylulose 5-phosphate <=> Sedoheptulose 7-phosphate + D-Glyceraldehyde 3-phosphate. Reaction R01641.
7) Sedoheptulose 7-phosphate + D-Glyceraldehyde 3-phosphate <=> D-Erythrose 4-phosphate + D-Fructose 6-phosphate. Reaction R08575.
8) D-Erythrose 4-phosphate + D-Xylulose 5-phosphate <=> D-Fructose 6-phosphate + D-Glyceraldehyde 3-phosphate. Reaction R01067.
9) D-Fructose 6-phosphate <=> alpha-D-Glucose 6-phosphate. Reaction R13199 (CPS94_06065), as in step 2 of module M00001.
10) alpha-D-Glucose 6-phosphate <=> beta-D-Glucose 6-phosphate (R02739, EC 5.3.1.9). Catalysed by glucose-6-phosphate isomerase: CPS94_06065.

## Further reactions
Acetyl-CoA => Malonyl-CoA. ATP + Acetyl-CoA + HCO3- <=> ADP + Orthophosphate + Malonyl-CoA (R00742, EC 6.4.1.2). Catalysed by acetyl-CoA carboxylase, biotin carboxylase subunit: accC (CPS94_05555); acetyl-CoA carboxylase carboxyl transferase subunit alpha: CPS94_05545; acetyl-CoA carboxylase carboxyl transferase subunit beta: accD (CPS94_05550); acetyl-CoA carboxylase biotin carboxyl carrier protein: accB (CPS94_05565).
(R)-3-Hydroxybutanoyl-CoA <=> Crotonoyl-CoA. (R)-3-Hydroxybutanoyl-CoA <=> Crotonoyl-CoA + H2O (R03027, EC 4.2.1.55). Catalysed by 3-hydroxybutyryl-CoA dehydratase: CPS94_02285.
D-Erythrose 4-phosphate + Glycerone phosphate => Sedoheptulose 1,7-bisphosphate. Sedoheptulose 1,7-bisphosphate <=> Glycerone phosphate + D-Erythrose 4-phosphate (R01829, EC 4.1.2.13). Catalysed by fructose-bisphosphate aldolase, class II: fba.
Pyruvate => Oxaloacetate. ATP + Pyruvate + HCO3- <=> ADP + Orthophosphate + Oxaloacetate (R00344, EC 6.4.1.1). Catalysed by pyruvate carboxylase: CPS94_04715.
Glycine => L-Serine. 5,10-Methylenetetrahydrofolate + Glycine + H2O <=> Tetrahydrofolate + L-Serine (R00945, EC 2.1.2.1). Catalysed by glycine hydroxymethyltransferase: glyA (CPS94_05620).
Glycine => Ammonia. Glycine + Tetrahydrofolate + NAD+ <=> 5,10-Methylenetetrahydrofolate + Ammonia + CO2 + NADH + H+ (R01221, EC 1.4.1.27). Catalysed by dihydrolipoyl dehydrogenase: lpdA (CPS94_00755).
Formate + Tetrahydrofolate => 10-Formyltetrahydrofolate. Tetrahydrofolate + Formate + ATP <=> ADP + Orthophosphate + 10-Formyltetrahydrofolate (R00943, EC 6.3.4.3). Catalysed by formate--tetrahydrofolate ligase: CPS94_03600.
10-Formyltetrahydrofolate => 5,10-Methenyltetrahydrofolate. 5,10-Methenyltetrahydrofolate + H2O <=> 10-Formyltetrahydrofolate + H+ (R01655, EC 3.5.4.9). Catalysed by methylenetetrahydrofolate dehydrogenase (NADP+) / methenyltetrahydrofolate cyclohydrolase: CPS94_04000.
5,10-Methenyltetrahydrofolate => 5,10-Methylenetetrahydrofolate. 5,10-Methylenetetrahydrofolate + NADP+ <=> 5,10-Methenyltetrahydrofolate + NADPH (R01220, EC 1.5.1.5). Catalysed by methylenetetrahydrofolate dehydrogenase (NADP+) / methenyltetrahydrofolate cyclohydrolase: CPS94_04000.
Oxaloacetate => Phosphoenolpyruvate. ATP + Oxaloacetate <=> ADP + Phosphoenolpyruvate + CO2 (R00341, EC 4.1.1.49). Catalysed by phosphoenolpyruvate carboxykinase (ATP): CPS94_06260.
Dihydrolipoylprotein => Lipoylprotein. Dihydrolipoylprotein + NAD+ <=> Lipoylprotein + NADH + H+ (R03815, EC 1.8.1.4). Catalysed by dihydrolipoyl dehydrogenase: lpdA.
3-Phosphonooxypyruvate => O-Phospho-L-serine. O-Phospho-L-serine + 2-Oxoglutarate <=> 3-Phosphonooxypyruvate + L-Glutamate (R04173, EC 2.6.1.52). Catalysed by phosphoserine aminotransferase: CPS94_07945.
D-Ribose 5-phosphate <=> 5-Phospho-alpha-D-ribose 1-diphosphate. ATP + D-Ribose 5-phosphate <=> AMP + 5-Phospho-alpha-D-ribose 1-diphosphate (R01049, EC 2.7.6.1). Catalysed by ribose-phosphate pyrophosphokinase: CPS94_00800, CPS94_06680.
Pyruvate => Acetyl-CoA. Pyruvate + CoA + NAD+ <=> Acetyl-CoA + CO2 + NADH + H+ (R00209, EC 1.2.1.104). Catalysed by pyruvate dehydrogenase E1 component subunit alpha: pdhA (CPS94_00740); pyruvate dehydrogenase E1 component subunit beta: CPS94_00745; dihydrolipoyl dehydrogenase: lpdA; pyruvate dehydrogenase E2 component (dihydrolipoyllysine-residue acetyltransferase): CPS94_00750.
2-Oxoglutarate => Succinyl-CoA. 2-Oxoglutarate + CoA + NAD+ <=> Succinyl-CoA + CO2 + NADH + H+ (R08549, EC 1.2.1.105). Catalysed by dihydrolipoyl dehydrogenase: lpdA.
alpha-D-Glucose 6-phosphate <=> beta-D-Fructose 6-phosphate (R02740, EC 5.3.1.9). Catalysed by glucose-6-phosphate isomerase: CPS94_06065.
L-Serine => Ammonia + Pyruvate. L-Serine <=> Pyruvate + Ammonia (R00220, EC 4.3.1.17). Catalysed by L-serine dehydratase: CPS94_01575, sdaAA (CPS94_01580).

## Modules complete in this genome
Cysteine biosynthesis, serine => cysteine (M00021)
Glycolysis, core module involving three-carbon compounds (M00002)
PRPP biosynthesis, ribose-5P => PRPP (M00005)
Pentose phosphate pathway, oxidative phase, glucose-6P => ribulose-5P (M00006)
Glycolysis (Embden-Meyerhof pathway), glucose => pyruvate (M00001)
Phosphate acetyltransferase-acetate kinase pathway, acetyl-CoA => acetate (M00579)
Pyruvate oxidation, pyruvate => acetyl-CoA (M00307)
